Cardiolipin Biosynthesis CL(i-14:0/a-13:0/a-15:0/i-19:0) (SMP0060879, PW061829)

Organism: Homo sapiens
Category: Disease

Description
Cardiolipin (CL) is an important component of the inner mitochondrial membrane where it constitutes about 20% of the total lipid composition. It is essential for the optimal function of numerous enzymes that are involved in mitochondrial energy metabolism. (Wikipedia) Cardiolipin biosynthesis occurs mainly in the mitochondria, but there also exists an alternative synthesis route for CDP-diacylglycerol that takes place in the endoplasmic reticulum. This second route may supplement this pathway. All membrane-localized enzymes are coloured dark green in the image. First, dihydroxyacetone phosphate (or glycerone phosphate) from glycolysis is used by the cytosolic enzyme glycerol-3-phosphate dehydrogenase [NAD(+)] to synthesize sn-glycerol 3-phosphate. Second, the mitochondrial outer membrane enzyme glycerol-3-phosphate acyltransferase esterifies an acyl-group to the sn-1 position of sn-glycerol 3-phosphate to form 1-acyl-sn-glycerol 3-phosphate (lysophosphatidic acid or LPA). Third, the enzyme 1-acyl-sn-glycerol-3-phosphate acyltransferase converts LPA into phosphatidic acid (PA or 1,2-diacyl-sn-glycerol 3-phosphate) by esterifying an acyl-group to the sn-2 position of the glycerol backbone. PA is then transferred to the inner mitochondrial membrane to continue cardiolipin synthesis. Fourth, magnesium-dependent phosphatidate cytidylyltransferase catalyzes the conversion of PA into CDP-diacylglycerol. Fifth, CDP-diacylglycerol--glycerol-3-phosphate 3-phosphatidyltransferase synthesizes phosphatidylglycerophosphate (PGP). Sixth, phosphatidylglycerophosphatase and protein-tyrosine phosphatase dephosphorylates PGP to form phosphatidylglycerol (PG). Last, cardiolipin synthase catalyzes the synthesis of cardiolipin by transferring a phosphatidyl group from a second CDP-diacylglycerol to PG. It requires a divalent metal cation cofactor. Newly synthesized cardiolipins undergo remodeling, a process carried out by the enzyme tafazzin. A mutated tafazzin gene disrupts this post-synthetic remodeling and causes Barth syndrome (BTHS), an X-linked human disease (PMID: 16973164). BTHS patients seem to lack acyl specificity and consequently, many potential cardiolipin species can exist (PMID: 16226238).

Proteins
Phosphatidate cytidylyltransferase 2 (CDS2, O95674); Cardiolipin synthase (CRLS1, Q9UJA2); CDP-diacylglycerol--glycerol-3-phosphate 3-phosphatidyltransferase, mitochondrial (PGS1, Q32NB8); Glycerol-3-phosphate acyltransferase 1, mitochondrial (GPAM, Q9HCL2); Glycerol-3-phosphate dehydrogenase [NAD(+)], cytoplasmic (GPD1, P21695); Phosphatidylglycerophosphatase and protein-tyrosine phosphatase 1 (PTPMT1, Q8WUK0); 1-acyl-sn-glycerol-3-phosphate acyltransferase epsilon (AGPAT5, Q9NUQ2)

Metabolites
Anteisotridecanoyl-CoA; CDP-DG(a-15:0/i-19:0); CDP-DG(i-14:0/a-13:0); CL(i-14:0/a-13:0/a-15:0/i-19:0); Coenzyme A; Cytidine monophosphate; Cytidine triphosphate; Dihydroxyacetone phosphate; Glycerol 3-phosphate; Hydrogen Ion; Isotetradecanoyl-CoA; LPA(i-14:0/0:0); NAD; NADH; PA(i-14:0/a-13:0); PG(i-14:0/a-13:0); PGP(i-14:0/a-13:0); Phosphate; Pyrophosphate; Water

Reactions and transport
1. NADH + Dihydroxyacetone phosphate + Hydrogen Ion => NAD + Glycerol 3-phosphate; enzyme: Glycerol-3-phosphate dehydrogenase [NAD(+)], cytoplasmic (GPD1)
2. Isotetradecanoyl-CoA + Glycerol 3-phosphate => Coenzyme A + LPA(i-14:0/0:0); enzyme: Glycerol-3-phosphate acyltransferase 1, mitochondrial (GPAM)
3. LPA(i-14:0/0:0) + Anteisotridecanoyl-CoA => Coenzyme A + PA(i-14:0/a-13:0); enzyme: 1-acyl-sn-glycerol-3-phosphate acyltransferase epsilon (AGPAT5)
4. Cytidine triphosphate + PA(i-14:0/a-13:0) => CDP-DG(i-14:0/a-13:0) + Pyrophosphate; enzyme: Phosphatidate cytidylyltransferase 2 (CDS2); EC 2.7.7.41
5. CDP-DG(i-14:0/a-13:0) + Glycerol 3-phosphate => Cytidine monophosphate + PGP(i-14:0/a-13:0); enzyme: CDP-diacylglycerol--glycerol-3-phosphate 3-phosphatidyltransferase, mitochondrial (PGS1); EC 2.7.8.5
6. Water + PGP(i-14:0/a-13:0) => PG(i-14:0/a-13:0) + Phosphate; enzyme: Phosphatidylglycerophosphatase and protein-tyrosine phosphatase 1 (PTPMT1)
7. PG(i-14:0/a-13:0) + CDP-DG(a-15:0/i-19:0) => Cytidine monophosphate + CL(i-14:0/a-13:0/a-15:0/i-19:0); enzyme: Cardiolipin synthase (CRLS1)

Linked pathways
Glycolysis via Dihydroxyacetone phosphate

References
PMID 16678169, PMID 21173190, PMID 22409430, PMID 18238778, PMID 16460752, PMID 24549054, PMID 7772607, PMID 14702039, PMID 17974005